Biosynthesis of unsaturated fatty acids in an organism or community that the file does not name
Subsystem of universe_draft (cdanielmachado/carveme), a genome-scale metabolic model of an organism or community that the file does not name. It holds 4 reactions.
The model file names no subsystems; reactions are grouped by the subsystem or pathway that their identifiers have in BiGG, VMH, KEGG or MetaCyc, so a group may be only a fragment of its pathway.

1. 3-oxoacyl-CoA synthase (18:0) (3OACOAS), EC 2.3.1.199
   Malonyl-CoA + Palmitoyl-CoA (n-C16:0CoA) ⇌ 3-Oxooctadecanoyl-CoA + CO2 + CoA  (cytosol)

2. 3-oxoacyl-CoA reductase (18:0) (3OACOAR), EC 1.1.1.330
   3-Oxooctadecanoyl-CoA + H+ + NADPH ⇌ (S)-3-Hydroxyoctadecanoyl-CoA + NADP+  (cytosol)

3. Stearoyl-CoA delta9-desaturase (COA1819ZD9DS), EC 1.14.19.1
   2 H+ + O2 + Stearoyl-CoA (n-C18:0CoA) + 2 Ferrocytochrome b5 ⇌ 2 H2O + 2 Ferricytochrome b5 + (9Z)-octadecenoyl-coa  (cytosol)

4. Fatty-acyl-CoA hydrolase (18:1(9Z)) (FACOAE1819Z)
   H2O + (9Z)-octadecenoyl-coa ⇌ CoA + H+ + Octadecenoate (18:1(9Z))  (cytosol)